Pathway: Riboflavin metabolism - Ligilactobacillus salivarius UCC118
KEGG pathway lsl00740
Organism: Ligilactobacillus salivarius UCC118 (Prokaryotes > Bacteria > Bacilli > Ligilactobacillus)
Projected from a reference pathway through KEGG orthologs, so not all of it need apply to this organism.
Class: Metabolism > Metabolism of cofactors and vitamins

Reactions
  5-Amino-6-(5'-phospho-D-ribitylamino)uracil => 5-Amino-6-(1-D-ribitylamino)uracil. 5-Amino-6-(5'-phospho-D-ribitylamino)uracil + H2O <=> 5-Amino-6-(1-D-ribitylamino)uracil + Orthophosphate (R07280, EC 3.1.3.104). Catalysed by 5-amino-6-(5-phospho-D-ribitylamino)uracil phosphatase: LSL_1002.
  Riboflavin => FMN. ATP + Riboflavin <=> ADP + FMN (R00549, EC 2.7.1.26). Catalysed by riboflavin kinase / FMN adenylyltransferase: ribF (LSL_0575).
  FMN => FAD. ATP + FMN <=> Diphosphate + FAD (R00161, EC 2.7.7.2). Catalysed by riboflavin kinase / FMN adenylyltransferase: ribF.
  FMN => Reduced FMN. Reduced FMN + NADP+ <=> FMN + NADPH + H+ (R05706, EC 1.5.1.38). Catalysed by FMN reductase: LSL_1504.
  Dimethylallyl diphosphate => Dimethylallyl phosphate. Dimethylallyl diphosphate + H2O <=> Dimethylallyl phosphate + Orthophosphate (R12896, EC 3.6.1.-). Catalysed by ADP-ribose diphosphatase: nudF (LSL_0857).
